Path2Models BMID000000142323: Novobiocin biosynthesis
Organism: Alteromonas macleodii (strain Balearic Sea AD45)
2 reactions and 4 genes.
The model assigns no subsystems; reactions are grouped by the KEGG pathway of their KEGG reaction, so a group may be only a fragment of its pathway. Arrows are two-way because the pipeline did not curate directions.

1. L-tyrosine:2-oxoglutarate aminotransferase (MNXR32524_i), EC 2.6.1.1, 2.6.1.5, 2.6.1.57, 2.6.1.9
   2-oxoglutarate + L-tyrosine zwitterion <-> 3-(4-hydroxyphenyl)pyruvate + L-glutamate  (intracellular)
   Genes: AMBAS45_11495 or AMBAS45_12665 or AMBAS45_16200

2. Prephenate:NAD+ oxidoreductase(decarboxylating) (MNXR4402_i), EC 1.3.1.12, 1.3.1.43, 1.3.1.52
   prephenate + NAD(+) <-> NADH(2-) + CO(2) + 3-(4-hydroxyphenyl)pyruvate  (intracellular)
   Genes: AMBAS45_06165

Genes: AMBAS45_11495, AMBAS45_12665, AMBAS45_16200, AMBAS45_06165